One subsystem of Rectum.out.p_ctg.gfa.seq.fa.len.circular.fa.179 (ParkinsonLab/ChickenGIT_modeling), a genome-scale metabolic model of an organism or community that the file does not name: 4 reactions and 1 gene.

reaction | equation | compartment | EC | gene rule | PMID
3beta-hydroxy-4beta-methyl-5alpha-cholest-7-ene-4alpha-carboxylate:NAD+ 3-oxidoreductase (decarboxylating) | NAD + 3beta-Hydroxy-4beta-methyl-5alpha-cholest-7-ene-4alpha-carboxylate => CO2 + NADH + 4alpha-Methyl-5alpha-cholest-7-en-3-one | cytosol | 1.1.1.170 | Rectum_out_p_ctg_gfa_seq_fa_len_circular_771437_775465 | -
3beta-hydroxy-4beta-methyl-5alpha-cholest-7-ene-4alpha-carboxylate:NADP+ 3-oxidoreductase (decarboxylating) | NADP + 3beta-Hydroxy-4beta-methyl-5alpha-cholest-7-ene-4alpha-carboxylate => CO2 + NADPH + 4alpha-Methyl-5alpha-cholest-7-en-3-one | cytosol | 1.1.1.170 | Rectum_out_p_ctg_gfa_seq_fa_len_circular_771437_775465 | -
rxn06655 | 3 H+ + 3 NADPH + 3 O2 + Methostenol => 4 H2O + CO2 + 3 NADP + Lathosterol | cytosol | 1.1.1.170 | Rectum_out_p_ctg_gfa_seq_fa_len_circular_771437_775465 | -
rxn07325 | NADP + 4alpha-Methylzymosterol-4-carboxylate => CO2 + NADPH + 3-Keto-4-methylzymosterol | cytosol | 1.1.1.170 | Rectum_out_p_ctg_gfa_seq_fa_len_circular_771437_775465 | -

Subsystem: zymosterol biosynthesis